m9-EX_glc_e:7.44Context_Model (extrevaro/e-merlin): Aromatic Compounds Degradation, Gallic acid Metabolism
Organism: Pseudomonas putida KT2440
4 reactions and 4 genes.
The model file names no subsystems; reactions are grouped by the subsystem or pathway that their identifiers have in BiGG, VMH, KEGG or MetaCyc, so a group may be only a fragment of its pathway.

reaction | equation | compartment | EC | gene rule | PMID
GADOX: Gallic acid dioxygenase | Gallic acid + O2 -> 2 H+ + 4-oxalomesaconate (keto form) | cytosol | - | PP_2518 | -
OMAIS: 4 oxalmesaconate isomerase | 4-oxalomesaconate (keto form) <-> 4-Carboxy-2-hydroxyhexa-2,4-dienedioate | cytosol | 5.3.3.10 | PP_2513 | -
OMAHY: 4 oxalmesaconate hydratase | H2O + 4-Carboxy-2-hydroxyhexa-2,4-dienedioate -> 4-oxalcitromalate | cytosol | 4.2.1.80 | PP_2515 | -
OCAALD: 4 oxalcitromalate aldolase | 4-oxalcitromalate -> Oxaloacetate + Pyruvate | cytosol | 4.1.3.17 | PP_2514 | -

Genes: PP_2518, PP_2514, PP_2515, PP_2513